A KEGG organism pathway
Organism: Bacillus thuringiensis serovar kurstaki HD-1 (Prokaryotes > Bacteria > Bacilli > Bacillus)
Projected from a reference pathway through KEGG orthologs, so not all of it need apply to this organism.

[Reactions]
UDP-N-acetyl-alpha-D-glucosamine => UDP-N-acetyl-3-(1-carboxyvinyl)-D-glucosamine. Phosphoenolpyruvate + UDP-N-acetyl-alpha-D-glucosamine <=> UDP-N-acetyl-3-(1-carboxyvinyl)-D-glucosamine + Orthophosphate (R00660, EC 2.5.1.7). Catalysed by UDP-N-acetylglucosamine 1-carboxyvinyltransferase: BTK_27985, BTK_28245.
UDP-N-acetyl-3-(1-carboxyvinyl)-D-glucosamine => UDP-N-acetylmuramate. UDP-N-acetylmuramate + NAD+ <=> UDP-N-acetyl-3-(1-carboxyvinyl)-D-glucosamine + NADH + H+ (R03191, EC 1.3.1.98). Catalysed by UDP-N-acetylmuramate dehydrogenase: BTK_26875, murB (BTK_20645).
UDP-N-acetylmuramate => UDP-N-acetylmuramoyl-L-alanine. ATP + UDP-N-acetylmuramate + L-Alanine <=> ADP + Orthophosphate + UDP-N-acetylmuramoyl-L-alanine (R03193, EC 6.3.2.8). Catalysed by UDP-N-acetylmuramate--alanine ligase: murC (BTK_24620).
UDP-N-acetylmuramoyl-L-alanine => UDP-N-acetylmuramoyl-L-alanyl-D-glutamate. ATP + UDP-N-acetylmuramoyl-L-alanine + D-Glutamate <=> ADP + Orthophosphate + UDP-N-acetylmuramoyl-L-alanyl-D-glutamate (R02783, EC 6.3.2.9). Catalysed by UDP-N-acetylmuramoylalanine--D-glutamate ligase: murD (BTK_20660).
UDP-N-acetylmuramoyl-L-alanyl-gamma-D-glutamyl-L-lysine + D-Alanyl-D-alanine => UDPMurNAc(oyl-L-Ala-D-gamma-Glu-L-Lys-D-Ala-D-Ala). ATP + UDP-N-acetylmuramoyl-L-alanyl-gamma-D-glutamyl-L-lysine + D-Alanyl-D-alanine <=> ADP + Orthophosphate + UDPMurNAc(oyl-L-Ala-D-gamma-Glu-L-Lys-D-Ala-D-Ala) (R04573, EC 6.3.2.10). Catalysed by UDP-N-acetylmuramoyl-tripeptide--D-alanyl-D-alanine ligase: BTK_01220.
UDPMurNAc(oyl-L-Ala-D-gamma-Glu-L-Lys-D-Ala-D-Ala) + di-trans,poly-cis-Undecaprenyl phosphate => MurAc(oyl-L-Ala-D-gamma-Glu-L-Lys-D-Ala-D-Ala)-diphospho-undecaprenol. UDPMurNAc(oyl-L-Ala-D-gamma-Glu-L-Lys-D-Ala-D-Ala) + di-trans,poly-cis-Undecaprenyl phosphate <=> UMP + MurAc(oyl-L-Ala-D-gamma-Glu-L-Lys-D-Ala-D-Ala)-diphospho-undecaprenol (R05629, EC 2.7.8.13). Catalysed by phospho-N-acetylmuramoyl-pentapeptide-transferase: mraY (BTK_20665).
MurAc(oyl-L-Ala-D-gamma-Glu-L-Lys-D-Ala-D-Ala)-diphospho-undecaprenol => Undecaprenyl-diphospho-N-acetylmuramoyl-(N-acetylglucosamine)-L-alanyl-gamma-D-glutamyl-L-lysyl-D-alanyl-D-alanine. MurAc(oyl-L-Ala-D-gamma-Glu-L-Lys-D-Ala-D-Ala)-diphospho-undecaprenol + UDP-N-acetyl-alpha-D-glucosamine <=> Undecaprenyl-diphospho-N-acetylmuramoyl-(N-acetylglucosamine)-L-alanyl-gamma-D-glutamyl-L-lysyl-D-alanyl-D-alanine + UDP (R05662, EC 2.4.1.227). Catalysed by UDP-N-acetylglucosamine--N-acetylmuramyl-(pentapeptide) pyrophosphoryl-undecaprenol N-acetylglucosamine transferase: BTK_19835, BTK_22450, murG (BTK_20650).
UDP-N-acetylmuramoyl-L-alanyl-D-glutamate => UDP-N-acetylmuramoyl-L-alanyl-gamma-D-glutamyl-meso-2,6-diaminopimelate. ATP + UDP-N-acetylmuramoyl-L-alanyl-D-glutamate + meso-2,6-Diaminoheptanedioate <=> ADP + Orthophosphate + UDP-N-acetylmuramoyl-L-alanyl-gamma-D-glutamyl-meso-2,6-diaminopimelate (R02788, EC 6.3.2.13). Catalysed by UDP-N-acetylmuramoyl-L-alanyl-D-glutamate--2,6-diaminopimelate ligase: murE (BTK_20670).
UDP-N-acetylmuramoyl-L-alanyl-gamma-D-glutamyl-meso-2,6-diaminopimelate + D-Alanyl-D-alanine => UDP-N-acetylmuramoyl-L-alanyl-D-glutamyl-6-carboxy-L-lysyl-D-alanyl-D-alanine. ATP + UDP-N-acetylmuramoyl-L-alanyl-gamma-D-glutamyl-meso-2,6-diaminopimelate + D-Alanyl-D-alanine <=> ADP + Orthophosphate + UDP-N-acetylmuramoyl-L-alanyl-D-glutamyl-6-carboxy-L-lysyl-D-alanyl-D-alanine (R04617, EC 6.3.2.10). Catalysed by UDP-N-acetylmuramoyl-tripeptide--D-alanyl-D-alanine ligase: BTK_01220.
UDP-N-acetylmuramoyl-L-alanyl-D-glutamyl-6-carboxy-L-lysyl-D-alanyl-D-alanine + di-trans,poly-cis-Undecaprenyl phosphate => Undecaprenyl-diphospho-N-acetylmuramoyl-L-alanyl-D-glutamyl-meso-2,6-diaminopimeloyl-D-alanyl-D-alanine. UDP-N-acetylmuramoyl-L-alanyl-D-glutamyl-6-carboxy-L-lysyl-D-alanyl-D-alanine + di-trans,poly-cis-Undecaprenyl phosphate <=> UMP + Undecaprenyl-diphospho-N-acetylmuramoyl-L-alanyl-D-glutamyl-meso-2,6-diaminopimeloyl-D-alanyl-D-alanine (R05630, EC 2.7.8.13). Catalysed by phospho-N-acetylmuramoyl-pentapeptide-transferase: mraY.
Undecaprenyl-diphospho-N-acetylmuramoyl-L-alanyl-D-glutamyl-meso-2,6-diaminopimeloyl-D-alanyl-D-alanine => Undecaprenyl-diphospho-N-acetylmuramoyl-(N-acetylglucosamine)-L-alanyl-D-glutamyl-meso-2,6-diaminopimeloyl-D-alanyl-D-alanine. Undecaprenyl-diphospho-N-acetylmuramoyl-L-alanyl-D-glutamyl-meso-2,6-diaminopimeloyl-D-alanyl-D-alanine + UDP-N-acetyl-alpha-D-glucosamine <=> Undecaprenyl-diphospho-N-acetylmuramoyl-(N-acetylglucosamine)-L-alanyl-D-glutamyl-meso-2,6-diaminopimeloyl-D-alanyl-D-alanine + UDP (R05032, EC 2.4.1.227). Catalysed by UDP-N-acetylglucosamine--N-acetylmuramyl-(pentapeptide) pyrophosphoryl-undecaprenol N-acetylglucosamine transferase: BTK_19835, BTK_22450, murG.
UDP-N-acetyl-3-(1-carboxyvinyl)-D-glucosamine => UDP-N-acetylmuramate. UDP-N-acetylmuramate + NADP+ <=> UDP-N-acetyl-3-(1-carboxyvinyl)-D-glucosamine + NADPH + H+ (R03192, EC 1.3.1.98). Catalysed by UDP-N-acetylmuramate dehydrogenase: BTK_26875, murB.
D-Alanine <=> D-Alanyl-D-alanine. ATP + 2 D-Alanine <=> ADP + Orthophosphate + D-Alanyl-D-alanine (R01150, EC 6.3.2.4). Catalysed by D-alanine-D-alanine ligase: ddl (BTK_01215), ddl (BTK_16750).
di-trans,poly-cis-Undecaprenol => di-trans,poly-cis-Undecaprenyl phosphate. ATP + di-trans,poly-cis-Undecaprenol <=> ADP + di-trans,poly-cis-Undecaprenyl phosphate (R05626, EC 2.7.1.66). Catalysed by undecaprenol kinase: BTK_22695.
trans,trans-Farnesyl diphosphate => di-trans,poly-cis-Undecaprenyl diphosphate. trans,trans-Farnesyl diphosphate + 8 Isopentenyl diphosphate <=> di-trans,poly-cis-Undecaprenyl diphosphate + 8 Diphosphate (R06447, EC 2.5.1.31). Catalysed by undecaprenyl diphosphate synthase: BTK_20200.
di-trans,poly-cis-Undecaprenyl diphosphate => di-trans,poly-cis-Undecaprenyl phosphate. di-trans,poly-cis-Undecaprenyl diphosphate + H2O <=> di-trans,poly-cis-Undecaprenyl phosphate + Orthophosphate (R05627, EC 3.6.1.27). Catalysed by undecaprenyl-diphosphatase: BTK_01715, BTK_08220, BTK_16265, BTK_04035; undecaprenyl-diphosphatase: BTK_24995, BTK_16515.

[Other genes on the map]
BTK_12750: penicillin-binding protein 1A [K05366; EC 2.4.99.28, 3.4.16.4]
BTK_09055: penicillin-binding protein [K05366; EC 2.4.99.28, 3.4.16.4]
BTK_06150: penicillin-binding protein 1 [K12555; EC 2.4.99.28, 3.4.16.4]
BTK_08565: hypothetical protein [K12555; EC 2.4.99.28, 3.4.16.4]
BTK_28525: penicillin-binding protein [K21464; EC 2.4.99.28, 3.4.16.4]
BTK_20680: penicillin-binding protein [K08724]
BTK_20675: stage V sporulation protein D/sporulation specific D,D-transpeptidase [K08384]
BTK_22555: penicillin-binding protein [K21465]
BTK_17185: penicillin-binding protein [K21465]
BTK_16640: penicillin-binding protein transpeptidase [K21465]
BTK_21545: D-alanyl-D-alanine carboxypeptidase [K07258; EC 3.4.16.4]
BTK_13475: D-alanyl-D-alanine carboxypeptidase [K07258; EC 3.4.16.4]
BTK_08635: D-alanyl-D-alanine carboxypeptidase [K07258; EC 3.4.16.4]
BTK_28595: D-alanyl-D-alanine carboxypeptidase [K07258; EC 3.4.16.4]
BTK_17055: D-alanyl-D-alanine carboxypeptidase [K07258; EC 3.4.16.4]
BTK_10680: D-alanyl-D-alanine carboxypeptidase [K07258; EC 3.4.16.4]
BTK_07680: D-alanyl-D-alanine carboxypeptidase [K07258; EC 3.4.16.4]
BTK_26555: D-alanyl-D-alanine carboxypeptidase [K07258; EC 3.4.16.4]
BTK_17485: D-alanyl-D-alanine carboxypeptidase [K07260; EC 3.4.17.14]
BTK_25450: D-alanyl-D-alanine carboxypeptidase [K07260; EC 3.4.17.14]
BTK_23690: D-alanyl-D-alanine carboxypeptidase [K07260; EC 3.4.17.14]
BTK_30014: D-alanyl-D-alanine carboxypeptidase [K07260; EC 3.4.17.14]
BTK_11280: D-alanyl-D-alanine carboxypeptidase [K07260; EC 3.4.17.14]

This pathway is Peptidoglycan biosynthesis - Bacillus thuringiensis serovar kurstaki HD-1.
KEGG pathway bthi00550
Class: Metabolism > Glycan biosynthesis and metabolism
